bin27.mdl (vicru93/Community-scale-metabolic-modelling-in-AD): D-Glutamine and D-glutamate metabolism
Organism: an organism or community that the file does not name
3 reactions and 8 genes.
The model file names no subsystems; reactions are grouped by the subsystem or pathway that their identifiers have in BiGG, VMH, KEGG or MetaCyc, so a group may be only a fragment of its pathway.

1. UDP-N-acetylmuramate:L-alanine ligase (ADP-forming) (rxn02286_c0), EC 6.3.2.8
   ATP + L-Alanine + UDP-MurNAc → ADP + Phosphate + H+ + UDP-N-acetylmuramoyl-L-alanine  (cytosol)
   Genes: bin27.fa_assembly.RAST.CDS.191 and bin27.fa_assembly.RAST.CDS.191_mRNA

2. UDP-N-acetylmuramoyl-L-alanine:D-glutamate ligase(ADP-forming) (rxn02008_c0), EC 6.3.2.9
   ATP + D-Glutamate + UDP-N-acetylmuramoyl-L-alanine → ADP + Phosphate + H+ + UDP-N-acetylmuramoyl-L-alanyl-D-glutamate  (cytosol)
   Genes: bin27.fa_assembly.RAST.CDS.241_mRNA and bin27.fa_assembly.RAST.CDS.658 and bin27.fa_assembly.RAST.CDS.658_mRNA and bin27.fa_assembly.RAST.CDS.241

3. glutamate racemase (rxn00193_c0), EC 5.1.1.3
   L-Glutamate ⇌ D-Glutamate  (cytosol)
   Genes: bin27.fa_assembly.RAST.CDS.1744_mRNA and bin27.fa_assembly.RAST.CDS.1744